SRR9220087.asm1 (Gibbons-Lab/2021_microbiome_course_data): Glyoxylate Metabolism
Organism: an organism or community that the file does not name
4 reactions and 2 genes.
The model file names no subsystems; reactions are grouped by the subsystem or pathway that their identifiers have in BiGG, VMH, KEGG or MetaCyc, so a group may be only a fragment of its pathway.

1. Glyoxalate carboligase (GLXCL), EC 4.1.1.47
   2 Glyoxylate + H+ → 2-Hydroxy-3-oxopropanoate + CO2  (cytosol)

2. Glycerate kinase (GLYCK), EC 2.7.1.31
   ATP + (R)-Glycerate → 3-Phospho-D-glycerate + ADP + H+  (cytosol)
   Genes: k141_46_44

3. Glycolate dehydrogenase (NAD) (GLYCLTDx), EC 1.1.1.26, 1.1.1.29, 1.1.1.79
   Glyoxylate + H+ + NADH → Glycolate + NAD+  (cytosol)
   Genes: k141_74_162

4. Glycolate dehydrogenase (NADP) (GLYCLTDy), EC 1.1.1.79
   Glyoxylate + H+ + NADPH → Glycolate + NADP+  (cytosol)
   Genes: k141_74_162